blankName (saracardoso/Metabolic_Models): Carnitine shuttle (endoplasmic reticular)
Organism: Homo sapiens
131 reactions and 7 genes.

reaction | equation | compartment | EC | gene rule | PMID
MAR02780 | CoA + O-acetylcarnitine <=> acetyl-CoA + L-carnitine | endoplasmic reticulum | 2.3.1.7 | CRAT | 14598172, 2351134, 6361812, 8132483
MAR02778 | L-carnitine [cytosol] + O-acetylcarnitine [endoplasmic reticulum] <=> L-carnitine [endoplasmic reticulum] + O-acetylcarnitine [cytosol] | several | - | SLC22A5 | 14598172, 18406340, 6361812, 8132483, 1735445, 1988962, 2351134, 2355017, 7892212
MAR02783 | L-carnitine [cytosol] + malonyl-carnitin [endoplasmic reticulum] <=> L-carnitine [endoplasmic reticulum] + malonyl-carnitin [cytosol] | several | - | SLC25A20 or SLC25A29 | 14598172, 18406340, 6361812, 8132483, 1735445, 1988962, 2351134, 2355017, 7892212
MAR02785 | CoA + malonyl-carnitin <=> L-carnitine + malonyl-CoA | endoplasmic reticulum | 2.3.1.7 | CRAT | 1735445, 1988962, 2355017, 6361812, 7892212
MAR02787 | dodecanoylcarnitine [endoplasmic reticulum] + L-carnitine [cytosol] <=> dodecanoylcarnitine [cytosol] + L-carnitine [endoplasmic reticulum] | several | - | SLC22A5 | -
MAR02788 | CoA + dodecanoylcarnitine <=> lauroyl-CoA + L-carnitine | endoplasmic reticulum | 2.3.1.7 | CRAT | -
MAR02789 | L-carnitine [cytosol] + tridecanoylcarnitine [endoplasmic reticulum] <=> L-carnitine [endoplasmic reticulum] + tridecanoylcarnitine [cytosol] | several | - | SLC22A5 | -
MAR02790 | CoA + tridecanoylcarnitine <=> L-carnitine + tridecanoyl-CoA | endoplasmic reticulum | 2.3.1.7 | CRAT | -
MAR02791 | L-carnitine [cytosol] + tetradecanoylcarnitine [endoplasmic reticulum] <=> L-carnitine [endoplasmic reticulum] + tetradecanoylcarnitine [cytosol] | several | - | SLC22A5 | -
MAR02792 | CoA + tetradecanoylcarnitine <=> L-carnitine + myristoyl-CoA | endoplasmic reticulum | 2.3.1.7 | CRAT | -
MAR02793 | L-carnitine [cytosol] + tetradecenoylcarnitine(5) [endoplasmic reticulum] <=> L-carnitine [endoplasmic reticulum] + tetradecenoylcarnitine(5) [cytosol] | several | - | SLC22A5 | -
MAR02794 | (9E)-tetradecenoyl-CoA + L-carnitine <=> CoA + tetradecenoylcarnitine(5) | endoplasmic reticulum | 2.3.1.7 | CRAT | -
MAR02795 | L-carnitine [cytosol] + tetradecenoylcarnitine(7) [endoplasmic reticulum] <=> L-carnitine [endoplasmic reticulum] + tetradecenoylcarnitine(7) [cytosol] | several | - | SLC22A5 | -
MAR02796 | (7Z)-tetradecenoyl-CoA + L-carnitine <=> CoA + tetradecenoylcarnitine(7) | endoplasmic reticulum | 2.3.1.7 | CRAT | -
MAR02797 | L-carnitine [cytosol] + tetradecenoylcarnitine(9) [endoplasmic reticulum] <=> L-carnitine [endoplasmic reticulum] + tetradecenoylcarnitine(9) [cytosol] | several | - | SLC22A5 | -
MAR02798 | 5-tetradecenoyl-CoA + L-carnitine <=> CoA + tetradecenoylcarnitine(9) | endoplasmic reticulum | 2.3.1.7 | CRAT | -
MAR02799 | L-carnitine [cytosol] + pentadecanoylcarnitine [endoplasmic reticulum] <=> L-carnitine [endoplasmic reticulum] + pentadecanoylcarnitine [cytosol] | several | - | SLC22A5 | -
MAR02800 | CoA + pentadecanoylcarnitine <=> L-carnitine + pentadecanoyl-CoA | endoplasmic reticulum | 2.3.1.7 | CRAT | -
MAR02801 | L-carnitine [cytosol] + L-palmitoylcarnitine [endoplasmic reticulum] <=> L-carnitine [endoplasmic reticulum] + L-palmitoylcarnitine [cytosol] | several | - | SLC22A5 | 14598172, 18406340, 6361812, 8132483, 1735445, 1988962, 2351134, 2355017, 7892212, 9399886
MAR02803 | CoA + L-palmitoylcarnitine <=> L-carnitine + palmitoyl-CoA | endoplasmic reticulum | 2.3.1.7 | CRAT | 1735445, 1988962, 2355017, 6361812, 7892212, 7711730
MAR02805 | hexadecenoylcarnitine(9) [endoplasmic reticulum] + L-carnitine [cytosol] <=> hexadecenoylcarnitine(9) [cytosol] + L-carnitine [endoplasmic reticulum] | several | - | SLC22A5 | -
MAR02806 | 7-hexadecenoyl-CoA + L-carnitine <=> CoA + hexadecenoylcarnitine(9) | endoplasmic reticulum | 2.3.1.7 | CRAT | -
MAR02807 | L-carnitine [cytosol] + palmitoleoyl-carnitine [endoplasmic reticulum] <=> L-carnitine [endoplasmic reticulum] + palmitoleoyl-carnitine [cytosol] | several | - | SLC22A5 | 14598172, 18406340, 6361812, 8132483, 1735445, 1988962, 2351134, 2355017, 7892212
MAR02809 | CoA + palmitoleoyl-carnitine <=> L-carnitine + palmitoleoyl-CoA | endoplasmic reticulum | 2.3.1.7 | CRAT | 1735445, 1988962, 2355017, 6361812, 7892212
MAR02811 | heptadecanoylcarnitine [endoplasmic reticulum] + L-carnitine [cytosol] <=> heptadecanoylcarnitine [cytosol] + L-carnitine [endoplasmic reticulum] | several | - | SLC22A5 | -
MAR02812 | CoA + heptadecanoylcarnitine <=> heptadecanoyl-CoA + L-carnitine | endoplasmic reticulum | 2.3.1.7 | CRAT | -
MAR02813 | heptadecenoylcarnitine(7) [endoplasmic reticulum] + L-carnitine [cytosol] <=> heptadecenoylcarnitine(7) [cytosol] + L-carnitine [endoplasmic reticulum] | several | - | SLC22A5 | -
MAR02814 | (10Z)-heptadecenoyl-CoA + L-carnitine <=> CoA + heptadecenoylcarnitine(7) | endoplasmic reticulum | 2.3.1.7 | CRAT | -
MAR02815 | heptadecenoylcarnitine(8) [endoplasmic reticulum] + L-carnitine [cytosol] <=> heptadecenoylcarnitine(8) [cytosol] + L-carnitine [endoplasmic reticulum] | several | - | SLC22A5 | -
MAR02816 | 9-heptadecenoyl-CoA + L-carnitine <=> CoA + heptadecenoylcarnitine(8) | endoplasmic reticulum | 2.3.1.7 | CRAT | -
MAR02817 | L-carnitine [cytosol] + stearoylcarnitine [endoplasmic reticulum] <=> L-carnitine [endoplasmic reticulum] + stearoylcarnitine [cytosol] | several | - | SLC22A5 | -
MAR02819 | CoA + stearoylcarnitine <=> L-carnitine + stearoyl-CoA | endoplasmic reticulum | 2.3.1.7 | CRAT | -
MAR02821 | L-carnitine [cytosol] + octadecenoylcarnitine(5) [endoplasmic reticulum] <=> L-carnitine [endoplasmic reticulum] + octadecenoylcarnitine(5) [cytosol] | several | - | SLC22A5 | -
MAR02822 | (13Z)-octadecenoyl-CoA + L-carnitine <=> CoA + octadecenoylcarnitine(5) | endoplasmic reticulum | 2.3.1.7 | CRAT | -
MAR02823 | L-carnitine [cytosol] + octadecenoylcarnitine(7) [endoplasmic reticulum] <=> L-carnitine [endoplasmic reticulum] + octadecenoylcarnitine(7) [cytosol] | several | - | SLC22A5 | -
MAR02824 | CoA + octadecenoylcarnitine(7) <=> cis-vaccenoyl-CoA + L-carnitine | endoplasmic reticulum | 2.3.1.7 | CRAT | -
MAR02825 | L-carnitine [endoplasmic reticulum] + L-oleoylcarnitine [cytosol] => L-carnitine [cytosol] + L-oleoylcarnitine [endoplasmic reticulum] | several | - | SLC22A5 | 14598172, 18406340, 6361812, 8132483, 1735445, 1988962, 2351134, 2355017, 7892212
MAR02831 | L-carnitine [cytosol] + octadecenoylcarnitine(11) [endoplasmic reticulum] <=> L-carnitine [endoplasmic reticulum] + octadecenoylcarnitine(11) [cytosol] | several | - | SLC22A5 | -
MAR02827 | CoA + L-oleoylcarnitine <=> L-carnitine + oleoyl-CoA | endoplasmic reticulum | 2.3.1.7 | CRAT | 1735445, 1988962, 2355017, 6361812, 7892212
MAR02829 | (9E)-octadecenoylcarnitine [cytosol] + L-carnitine [endoplasmic reticulum] => (9E)-octadecenoylcarnitine [endoplasmic reticulum] + L-carnitine [cytosol] | several | - | SLC22A5 | -
MAR02830 | (9E)-octadecenoylcarnitine + CoA => (9E)-octadecenoyl-CoA + L-carnitine | endoplasmic reticulum | 2.3.1.7 | CRAT | -
MAR02832 | (7Z)-octadecenoyl-CoA + L-carnitine <=> CoA + octadecenoylcarnitine(11) | endoplasmic reticulum | 2.3.1.7 | CRAT | -
MAR02833 | (6Z,9Z)-octadecadienoylcarnitine [cytosol] + L-carnitine [endoplasmic reticulum] => (6Z,9Z)-octadecadienoylcarnitine [endoplasmic reticulum] + L-carnitine [cytosol] | several | - | SLC22A5 | -
MAR02834 | (6Z,9Z)-octadecadienoylcarnitine + CoA => (6Z,9Z)-octadecadienoyl-CoA + L-carnitine | endoplasmic reticulum | 2.3.1.7 | CRAT | -
MAR02835 | L-carnitine [cytosol] + nonadecanoylcarnitine [endoplasmic reticulum] <=> L-carnitine [endoplasmic reticulum] + nonadecanoylcarnitine [cytosol] | several | - | SLC22A5 | -
MAR02836 | CoA + nonadecanoylcarnitine <=> L-carnitine + nonadecanoyl-CoA | endoplasmic reticulum | 2.3.1.7 | CRAT | -
MAR02837 | eicosanoylcarnitine [endoplasmic reticulum] + L-carnitine [cytosol] <=> eicosanoylcarnitine [cytosol] + L-carnitine [endoplasmic reticulum] | several | - | SLC22A5 | -
MAR02838 | CoA + eicosanoylcarnitine <=> eicosanoyl-CoA + L-carnitine | endoplasmic reticulum | 2.3.1.7 | CRAT | -
MAR02839 | eicosenoylcarnitine(9) [endoplasmic reticulum] + L-carnitine [cytosol] <=> eicosenoylcarnitine(9) [cytosol] + L-carnitine [endoplasmic reticulum] | several | - | SLC22A5 | -
MAR02840 | (11Z)-eicosenoyl-CoA + L-carnitine <=> CoA + eicosenoylcarnitine(9) | endoplasmic reticulum | 2.3.1.7 | CRAT | -
MAR02841 | eicosenoylcarnitine(11) [endoplasmic reticulum] + L-carnitine [cytosol] <=> eicosenoylcarnitine(11) [cytosol] + L-carnitine [endoplasmic reticulum] | several | - | SLC22A5 | -
MAR02842 | 9-eicosenoyl-CoA + L-carnitine <=> CoA + eicosenoylcarnitine(11) | endoplasmic reticulum | 2.3.1.7 | CRAT | -
MAR02843 | eicosenoylcarnitine(7) [endoplasmic reticulum] + L-carnitine [cytosol] <=> eicosenoylcarnitine(7) [cytosol] + L-carnitine [endoplasmic reticulum] | several | - | SLC22A5 | -
MAR02844 | (13Z)-eicosenoyl-CoA + L-carnitine <=> CoA + eicosenoylcarnitine(7) | endoplasmic reticulum | 2.3.1.7 | CRAT | -
MAR02845 | (8Z,11Z)-eicosadienoylcarnitine [cytosol] + L-carnitine [endoplasmic reticulum] <=> (8Z,11Z)-eicosadienoylcarnitine [endoplasmic reticulum] + L-carnitine [cytosol] | several | - | SLC22A5 | -
MAR02846 | (8Z,11Z)-eicosadienoyl-CoA + L-carnitine <=> (8Z,11Z)-eicosadienoylcarnitine + CoA | endoplasmic reticulum | 2.3.1.7 | CRAT | -
MAR02847 | (5Z,8Z,11Z)-eicosatrienoylcarnitine [cytosol] + L-carnitine [endoplasmic reticulum] <=> (5Z,8Z,11Z)-eicosatrienoylcarnitine [endoplasmic reticulum] + L-carnitine [cytosol] | several | - | SLC22A5 | -
MAR02848 | (5Z,8Z,11Z)-eicosatrienoyl-CoA + L-carnitine <=> (5Z,8Z,11Z)-eicosatrienoylcarnitine + CoA | endoplasmic reticulum | 2.3.1.7 | CRAT | -
MAR02849 | heneicosanoylcarnitine [endoplasmic reticulum] + L-carnitine [cytosol] <=> heneicosanoylcarnitine [cytosol] + L-carnitine [endoplasmic reticulum] | several | - | SLC22A5 | -
MAR02850 | CoA + heneicosanoylcarnitine <=> heneicosanoyl-CoA + L-carnitine | endoplasmic reticulum | 2.3.1.7 | CRAT | -
MAR02851 | docosanoylcarnitine [endoplasmic reticulum] + L-carnitine [cytosol] <=> docosanoylcarnitine [cytosol] + L-carnitine [endoplasmic reticulum] | several | - | SLC22A5 | -
MAR02852 | CoA + docosanoylcarnitine <=> docosanoyl-CoA + L-carnitine | endoplasmic reticulum | 2.3.1.7 | CRAT | -
MAR02853 | docosenoylcarnitine [endoplasmic reticulum] + L-carnitine [cytosol] <=> docosenoylcarnitine [cytosol] + L-carnitine [endoplasmic reticulum] | several | - | SLC22A5 | -
MAR02854 | (13Z)-docosenoyl-CoA + L-carnitine <=> CoA + docosenoylcarnitine | endoplasmic reticulum | 2.3.1.7 | CRAT | -
MAR02855 | docosenoylcarnitine(11) [endoplasmic reticulum] + L-carnitine [cytosol] <=> docosenoylcarnitine(11) [cytosol] + L-carnitine [endoplasmic reticulum] | several | - | SLC22A5 | -
MAR02856 | (11Z)-docosenoyl-CoA + L-carnitine <=> CoA + docosenoylcarnitine(11) | endoplasmic reticulum | 2.3.1.7 | CRAT | -
MAR02857 | L-carnitine [cytosol] + octadecatrienoylcarnitine [endoplasmic reticulum] <=> L-carnitine [endoplasmic reticulum] + octadecatrienoylcarnitine [cytosol] | several | - | SLC22A5 | -
MAR02859 | CoA + octadecatrienoylcarnitine <=> L-carnitine + linolenoyl-CoA | endoplasmic reticulum | 2.3.1.7 | CRAT | -
MAR02861 | (6Z,9Z,12Z,15Z)-octadecatetraenoylcarnitine [cytosol] + L-carnitine [endoplasmic reticulum] <=> (6Z,9Z,12Z,15Z)-octadecatetraenoylcarnitine [endoplasmic reticulum] + L-carnitine [cytosol] | several | - | SLC22A5 | -
MAR02862 | (6Z,9Z,12Z,15Z)-octadecatetraenoyl-CoA + L-carnitine <=> (6Z,9Z,12Z,15Z)-octadecatetraenoylcarnitine + CoA | endoplasmic reticulum | 2.3.1.7 | CRAT | -
MAR02863 | (8Z,11Z,14Z,17Z)-eicosatetraenoylcarnitine [cytosol] + L-carnitine [endoplasmic reticulum] <=> (8Z,11Z,14Z,17Z)-eicosatetraenoylcarnitine [endoplasmic reticulum] + L-carnitine [cytosol] | several | - | SLC22A5 | -
MAR02864 | (8Z,11Z,14Z,17Z)-eicosatetraenoyl-CoA + L-carnitine <=> (8Z,11Z,14Z,17Z)-eicosatetraenoylcarnitine + CoA | endoplasmic reticulum | 2.3.1.7 | CRAT | -
MAR02865 | (5Z,8Z,11Z,14Z,17Z)-eicosapentaenoylcarnitine [cytosol] + L-carnitine [endoplasmic reticulum] <=> (5Z,8Z,11Z,14Z,17Z)-eicosapentaenoylcarnitine [endoplasmic reticulum] + L-carnitine [cytosol] | several | - | SLC22A5 | -
MAR02866 | (5Z,8Z,11Z,14Z,17Z)-eicosapentaenoyl-CoA + L-carnitine <=> (5Z,8Z,11Z,14Z,17Z)-eicosapentaenoylcarnitine + CoA | endoplasmic reticulum | 2.3.1.7 | CRAT | -
MAR02867 | (7Z,10Z,13Z,16Z,19Z)-docosapentaenoylcarnitine [cytosol] + L-carnitine [endoplasmic reticulum] <=> (7Z,10Z,13Z,16Z,19Z)-docosapentaenoylcarnitine [endoplasmic reticulum] + L-carnitine [cytosol] | several | - | SLC22A5 | -
MAR02868 | (7Z,10Z,13Z,16Z,19Z)-docosapentaenoyl-CoA + L-carnitine <=> (7Z,10Z,13Z,16Z,19Z)-docosapentaenoylcarnitine + CoA | endoplasmic reticulum | 2.3.1.7 | CRAT | -
MAR02869 | docosahexaenoylcarnitine [endoplasmic reticulum] + L-carnitine [cytosol] <=> docosahexaenoylcarnitine [cytosol] + L-carnitine [endoplasmic reticulum] | several | - | SLC22A5 | -
MAR02870 | (4Z,7Z,10Z,13Z,16Z,19Z)-docosahexaenoyl-CoA + L-carnitine <=> CoA + docosahexaenoylcarnitine | endoplasmic reticulum | 2.3.1.7 | CRAT | -
MAR02871 | (11Z,14Z,17Z)-eicosatrienoylcarnitine [cytosol] + L-carnitine [endoplasmic reticulum] <=> (11Z,14Z,17Z)-eicosatrienoylcarnitine [endoplasmic reticulum] + L-carnitine [cytosol] | several | - | SLC22A5 | -
MAR02872 | (11Z,14Z,17Z)-eicosatrienoyl-CoA + L-carnitine <=> (11Z,14Z,17Z)-eicosatrienoylcarnitine + CoA | endoplasmic reticulum | 2.3.1.7 | CRAT | -
MAR02873 | 13,16,19-docosatrienoylcarnitine [cytosol] + L-carnitine [endoplasmic reticulum] <=> 13,16,19-docosatrienoylcarnitine [endoplasmic reticulum] + L-carnitine [cytosol] | several | - | SLC22A5 | -
MAR02874 | 13,16,19-docosatrienoyl-CoA + L-carnitine <=> 13,16,19-docosatrienoylcarnitine + CoA | endoplasmic reticulum | 2.3.1.7 | CRAT | -
MAR02875 | 10,13,16,19-docosatetraenoylcarnitine [cytosol] + L-carnitine [endoplasmic reticulum] <=> 10,13,16,19-docosatetraenoylcarnitine [endoplasmic reticulum] + L-carnitine [cytosol] | several | - | SLC22A5 | -
MAR02876 | 10,13,16,19-docosatetraenoyl-CoA + L-carnitine <=> 10,13,16,19-docosatetraenoylcarnitine + CoA | endoplasmic reticulum | 2.3.1.7 | CRAT | -
MAR02878 | 12,15,18,21-tetracosatetraenoylcarnitine [cytosol] + L-carnitine [endoplasmic reticulum] <=> 12,15,18,21-tetracosatetraenoylcarnitine [endoplasmic reticulum] + L-carnitine [cytosol] | several | - | SLC22A5 | -
MAR02879 | 12,15,18,21-tetracosatetraenoyl-CoA + L-carnitine <=> 12,15,18,21-tetracosatetraenoylcarnitine + CoA | endoplasmic reticulum | 2.3.1.7 | CRAT | -
MAR02880 | L-carnitine [cytosol] + linoleic-carnitine [endoplasmic reticulum] <=> L-carnitine [endoplasmic reticulum] + linoleic-carnitine [cytosol] | several | - | SLC22A5 | -
MAR02882 | CoA + linoleic-carnitine <=> L-carnitine + linoleoyl-CoA | endoplasmic reticulum | 2.3.1.7 | CRAT | -
MAR02884 | gamma-linolenoylcarnitine [endoplasmic reticulum] + L-carnitine [cytosol] <=> gamma-linolenoylcarnitine [cytosol] + L-carnitine [endoplasmic reticulum] | several | - | SLC22A5 | -
MAR02886 | CoA + gamma-linolenoylcarnitine <=> gamma-linolenoyl-CoA + L-carnitine | endoplasmic reticulum | 2.3.1.7 | CRAT | -
MAR02888 | eicosatrienoylcarnitine [endoplasmic reticulum] + L-carnitine [cytosol] <=> eicosatrienoylcarnitine [cytosol] + L-carnitine [endoplasmic reticulum] | several | - | SLC22A5 | -
MAR02890 | CoA + eicosatrienoylcarnitine <=> dihomo-gamma-linolenoyl-CoA + L-carnitine | endoplasmic reticulum | 2.3.1.7 | CRAT | -
MAR02892 | arachidonyl-carnitine [endoplasmic reticulum] + L-carnitine [cytosol] <=> arachidonyl-carnitine [cytosol] + L-carnitine [endoplasmic reticulum] | several | - | SLC22A5 | -
MAR02894 | arachidonyl-carnitine + CoA <=> arachidonyl-CoA + L-carnitine | endoplasmic reticulum | 2.3.1.7 | CRAT | -
MAR02896 | L-carnitine [cytosol] + ocosatetraenoylcarnitine [endoplasmic reticulum] <=> L-carnitine [endoplasmic reticulum] + ocosatetraenoylcarnitine [cytosol] | several | - | SLC22A5 | -
MAR02897 | (7Z,10Z,13Z,16Z)-docosatetraenoyl-CoA + L-carnitine <=> CoA + ocosatetraenoylcarnitine | endoplasmic reticulum | 2.3.1.7 | CRAT | -
MAR02898 | (4Z,7Z,10Z,13Z,16Z)-docosapentaenoylcarnitine [cytosol] + L-carnitine [endoplasmic reticulum] <=> (4Z,7Z,10Z,13Z,16Z)-docosapentaenoylcarnitine [endoplasmic reticulum] + L-carnitine [cytosol] | several | - | SLC22A5 | -
MAR02899 | (4Z,7Z,10Z,13Z,16Z)-docosapentaenoyl-CoA + L-carnitine <=> (4Z,7Z,10Z,13Z,16Z)-docosapentaenoylcarnitine + CoA | endoplasmic reticulum | 2.3.1.7 | CRAT | -
MAR02900 | eicosadienoylcarnitine [endoplasmic reticulum] + L-carnitine [cytosol] <=> eicosadienoylcarnitine [cytosol] + L-carnitine [endoplasmic reticulum] | several | - | SLC22A5 | -
MAR02901 | (11Z,14Z)-eicosadienoyl-CoA + L-carnitine <=> CoA + eicosadienoylcarnitine | endoplasmic reticulum | 2.3.1.7 | CRAT | -
MAR02902 | (13Z,16Z)-docosadienoylcarnitine [cytosol] + L-carnitine [endoplasmic reticulum] <=> (13Z,16Z)-docosadienoylcarnitine [endoplasmic reticulum] + L-carnitine [cytosol] | several | - | SLC22A5 | -
MAR02903 | (13Z,16Z)-docosadienoyl-CoA + L-carnitine <=> (13Z,16Z)-docosadienoylcarnitine + CoA + H+ | endoplasmic reticulum | 2.3.1.7 | CRAT | -
MAR02904 | 10,13,16-docosatrienoylcarnitine [cytosol] + L-carnitine [endoplasmic reticulum] <=> 10,13,16-docosatrienoylcarnitine [endoplasmic reticulum] + L-carnitine [cytosol] | several | - | SLC22A5 | -
MAR02905 | 10,13,16-docosatrienoyl-CoA + L-carnitine <=> 10,13,16-docosatrienoylcarnitine + CoA | endoplasmic reticulum | 2.3.1.7 | CRAT | -
MAR02906 | CoA + tricosanoylcarnitine <=> L-carnitine + tricosanoyl-CoA | cytosol | 2.3.1.21 | CPT1A or CPT1C or CPT1B | -
MAR02907 | L-carnitine [cytosol] + tricosanoylcarnitine [endoplasmic reticulum] <=> L-carnitine [endoplasmic reticulum] + tricosanoylcarnitine [cytosol] | several | - | SLC22A5 | -
MAR02908 | CoA + tricosanoylcarnitine <=> L-carnitine + tricosanoyl-CoA | endoplasmic reticulum | 2.3.1.7 | CRAT | -
MAR02910 | L-carnitine [cytosol] + tetracosanoylcarnitine [endoplasmic reticulum] <=> L-carnitine [endoplasmic reticulum] + tetracosanoylcarnitine [cytosol] | several | - | SLC22A5 | -
MAR02911 | CoA + tetracosanoylcarnitine <=> L-carnitine + tetracosanoyl-CoA | endoplasmic reticulum | 2.3.1.7 | CRAT | -
MAR02913 | (15Z)-tetracosenoylcarnitine [cytosol] + L-carnitine [endoplasmic reticulum] <=> (15Z)-tetracosenoylcarnitine [endoplasmic reticulum] + L-carnitine [cytosol] | several | - | SLC22A5 | -
MAR02914 | (15Z)-tetracosenoyl-CoA + L-carnitine <=> (15Z)-tetracosenoylcarnitine + CoA | endoplasmic reticulum | 2.3.1.7 | CRAT | -
MAR02909 | CoA + tetracosanoylcarnitine <=> L-carnitine + tetracosanoyl-CoA | cytosol | 2.3.1.21 | CPT1A or CPT1C or CPT1B | -
MAR02912 | (15Z)-tetracosenoyl-CoA + L-carnitine <=> (15Z)-tetracosenoylcarnitine + CoA | cytosol | 2.3.1.21 | CPT1A or CPT1C or CPT1B | -
MAR02915 | CoA + hexacosanoylcarnitine <=> hexacosanoyl-CoA + L-carnitine | cytosol | 2.3.1.21 | CPT1A or CPT1C or CPT1B | -
MAR02916 | hexacosanoylcarnitine [endoplasmic reticulum] + L-carnitine [cytosol] <=> hexacosanoylcarnitine [cytosol] + L-carnitine [endoplasmic reticulum] | several | - | SLC22A5 | -
MAR02917 | CoA + hexacosanoylcarnitine <=> hexacosanoyl-CoA + L-carnitine | endoplasmic reticulum | 2.3.1.7 | CRAT | -
MAR02919 | hexacosenoylcarnitine [endoplasmic reticulum] + L-carnitine [cytosol] <=> hexacosenoylcarnitine [cytosol] + L-carnitine [endoplasmic reticulum] | several | - | SLC22A5 | -
MAR02918 | CoA + hexacosenoylcarnitine <=> hexacosenoyl-CoA + L-carnitine | cytosol | 2.3.1.21 | CPT1A or CPT1C or CPT1B | -
MAR02921 | (9Z,12Z,15Z,18Z,21Z)-tetracosapentaenoyl-CoA + L-carnitine <=> (9Z,12Z,15Z,18Z,21Z)-tetracosapentaenoylcarnitine + CoA | cytosol | 2.3.1.21 | CPT1A or CPT1C or CPT1B | -
MAR02922 | (9Z,12Z,15Z,18Z,21Z)-tetracosapentaenoylcarnitine [cytosol] + L-carnitine [endoplasmic reticulum] <=> (9Z,12Z,15Z,18Z,21Z)-tetracosapentaenoylcarnitine [endoplasmic reticulum] + L-carnitine [cytosol] | several | - | SLC22A5 | -
MAR02923 | (9Z,12Z,15Z,18Z,21Z)-tetracosapentaenoyl-CoA + L-carnitine <=> (9Z,12Z,15Z,18Z,21Z)-tetracosapentaenoylcarnitine + CoA | endoplasmic reticulum | 2.3.1.7 | CRAT | -
MAR02924 | (9Z,12Z,15Z,18Z)-tetracosatetraenoyl-CoA + L-carnitine <=> (9Z,12Z,15Z,18Z)-tetracosatetraenoylcarnitine + CoA | cytosol | 2.3.1.21 | CPT1A or CPT1C or CPT1B | -
MAR02925 | (9Z,12Z,15Z,18Z)-tetracosatetraenoylcarnitine [cytosol] + L-carnitine [endoplasmic reticulum] <=> (9Z,12Z,15Z,18Z)-tetracosatetraenoylcarnitine [endoplasmic reticulum] + L-carnitine [cytosol] | several | - | SLC22A5 | -
MAR02926 | (9Z,12Z,15Z,18Z)-tetracosatetraenoyl-CoA + L-carnitine <=> (9Z,12Z,15Z,18Z)-tetracosatetraenoylcarnitine + CoA | endoplasmic reticulum | 2.3.1.7 | CRAT | -
MAR02927 | (6Z,9Z,12Z,15Z,18Z)-tetracosapentaenoyl-CoA + L-carnitine <=> (6Z,9Z,12Z,15Z,18Z)-tetracosapentaenoylcarnitine + CoA | cytosol | 2.3.1.21 | CPT1A or CPT1C or CPT1B | -
MAR02928 | (6Z,9Z,12Z,15Z,18Z)-tetracosapentaenoylcarnitine [cytosol] + L-carnitine [endoplasmic reticulum] <=> (6Z,9Z,12Z,15Z,18Z)-tetracosapentaenoylcarnitine [endoplasmic reticulum] + L-carnitine [cytosol] | several | - | SLC22A5 | -
MAR02929 | (6Z,9Z,12Z,15Z,18Z)-tetracosapentaenoyl-CoA + L-carnitine <=> (6Z,9Z,12Z,15Z,18Z)-tetracosapentaenoylcarnitine + CoA | endoplasmic reticulum | 2.3.1.7 | CRAT | -
MAR02930 | (6Z,9Z,12Z,15Z,18Z,21Z)-tetracosahexaenoyl-CoA + L-carnitine <=> (6Z,9Z,12Z,15Z,18Z,21Z)-tetracosahexaenoylcarnitine + CoA | cytosol | 2.3.1.21 | CPT1A or CPT1C or CPT1B | -
MAR02931 | (6Z,9Z,12Z,15Z,18Z,21Z)-tetracosahexaenoylcarnitine [cytosol] + L-carnitine [endoplasmic reticulum] <=> (6Z,9Z,12Z,15Z,18Z,21Z)-tetracosahexaenoylcarnitine [endoplasmic reticulum] + L-carnitine [cytosol] | several | - | SLC22A5 | -
MAR02932 | (6Z,9Z,12Z,15Z,18Z,21Z)-tetracosahexaenoyl-CoA + L-carnitine <=> (6Z,9Z,12Z,15Z,18Z,21Z)-tetracosahexaenoylcarnitine + CoA | endoplasmic reticulum | 2.3.1.7 | CRAT | -
MAR02920 | CoA + hexacosenoylcarnitine <=> hexacosenoyl-CoA + L-carnitine | endoplasmic reticulum | 2.3.1.7 | CRAT | -